Vitamin B6 metabolism in Bartonella henselae
Subsystem of 38323.36 (emmamglass/Bacterial_Pathogens_GENRE_Database), a genome-scale metabolic model of Bartonella henselae. It holds 11 reactions and 7 genes.
The model file names no subsystems; reactions are grouped by the subsystem or pathway that their identifiers have in BiGG, VMH, KEGG or MetaCyc, so a group may be only a fragment of its pathway.
Gene identifiers with a prefix, such as bhe:BH04480, appear to be sequence matches in KEGG and can belong to other species.

1. O-Phospho-4-hydroxy-L-threonine phospho-lyase (adding water), EC 4.2.3.1
   4-(Phosphonooxy)-threonine + H2O → 4-Hydroxy-L-threonine + Phosphate  (cytosol)
   Genes: bhe:BH04480

2. O-Phospho-4-hydroxy-L-threonine:2-oxoglutarate aminotransferase, EC 2.6.1.52
   4-(Phosphonooxy)-threonine + 2-Oxoglutarate ⇌ 2-Oxo-3-hydroxy-4-phosphobutanoate + L-Glutamate  (cytosol)
   Genes: bhn:PRJBM_00383

3. NAD-dependent threonine 4-phosphate dehydrogenase, EC 1.1.1.262
   NAD + 4-(Phosphonooxy)-threonine ⇌ 2-Amino-3-oxo-4-phosphonooxybutyrate + NADH + H+  (cytosol)
   Genes: bhe:BH05410 or rhj:HZY79_12550

4. rxn05116
   H+ + 2-Amino-3-oxo-4-phosphonooxybutyrate → CO2 + 3-Amino-2-oxopropyl phosphate  (cytosol)
   Genes: bhe:BH05410 or rhj:HZY79_12550

5. pyridoxine 5'-phosphate synthase, EC 2.6.99.2
   3-Amino-2-oxopropyl phosphate + 1-deoxy-D-xylulose5-phosphate → Pyridoxine phosphate + 2 H2O + Phosphate + H+  (cytosol)
   Genes: bhe:BH10900 or dsf:UWK_02766

6. 1.4.3.5 (Plastidal)
   O2 + Pyridoxine phosphate → Pyridoxal phosphate + H2O2  (cytosol)
   Genes: bhn:PRJBM_00435

7. pyridoxal-5'-phosphate phosphohydrolase, EC 3.1.3.74
   Pyridoxal phosphate + H2O → Pyridoxal + Phosphate  (cytosol)

8. Pyridoxine:NADP+ 4-oxidoreductase, EC 1.1.1.65
   Pyridoxol + NADP ⇌ NADPH + H+ + Pyridoxal  (cytosol)

9. 1.4.3.5 (Plastidal)
   Pyridoxamine phosphate + H2O + O2 → NH3 + Pyridoxal phosphate + H2O2  (cytosol)
   Genes: bhn:PRJBM_00435

10. Pyridoxine:oxygen oxidoreductase (deaminating), EC 1.1.3.12, 1.4.3.5
   Pyridoxol + O2 → Pyridoxal + H2O2  (cytosol)
   Genes: bhn:PRJBM_00435

11. Pyridoxamine:oxygen oxidoreductase (deaminating), EC 1.4.3.5
   PM + H2O + O2 → NH3 + H2O2 + Pyridoxal  (cytosol)
   Genes: bhn:PRJBM_00435